One subsystem of m9-EX_sbt__D_e:10.0-EX_arg__L_e:10.0Context_Model (extrevaro/e-merlin), a genome-scale metabolic model of Escherichia coli str. K-12 substr. MG1655: 12 reactions and 10 genes.
The model file names no subsystems; reactions are grouped by the subsystem or pathway that their identifiers have in BiGG, VMH, KEGG or MetaCyc, so a group may be only a fragment of its pathway.

reaction | equation | compartment | EC | gene rule | PMID
Murein D,D-carboxypeptidase (murein5p3p) (periplasm) | H2O + Two linked disacharide pentapeptide and tripeptide murein units (uncrosslinked, middle of chain) → D-Alanine + Two linked disacharide tetrapeptide and tripeptide murein units (uncrosslinked, middle of chain) | periplasm | 3.4.16.4 | dacA [b0632] or dacC [b0839] or dacD [b2010] or dacB [b3182] | -
Murein polymerizing transglycosylase | 2 Undecaprenyl-diphospho-N-acetylmuramoyl-(N-acetylglucosamine)-L-ala-D-glu-meso-2,6-diaminopimeloyl-D-ala-D-ala [cytosol] → 2 H+ [cytosol] + 2 Undecaprenyl diphosphate [cytosol] + Two linked disacharide pentapeptide murein units (uncrosslinked, middle of chain) [periplasm] | several | - | (mrcB [b0149] and murJ [b1069]) or (murJ [b1069] and pbpC [b2519]) or (murJ [b1069] and mrcA [b3396]) | -
Murein crosslinking transpeptidase 1A:(A2pm->D-ala) (periplasm) | Two linked disacharide pentapeptide murein units (uncrosslinked, middle of chain) → D-Alanine + Two disacharide linked murein units, pentapeptide crosslinked tetrapeptide (A2pm->D-ala) (middle of chain) | periplasm | - | ftsI [b0084] or mrcB [b0149] or mrdA [b0635] or mrcA [b3396] | -
Murein D,D-carboxypeptidase (murein5px4p) (periplasm) | H2O + Two disacharide linked murein units, pentapeptide crosslinked tetrapeptide (A2pm->D-ala) (middle of chain) → D-Alanine + Two disacharide linked murein units, tetrapeptide corsslinked tetrapeptide (A2pm->D-ala) (middle of chain) | periplasm | 3.4.16.4 | dacA [b0632] or dacC [b0839] or dacD [b2010] or dacB [b3182] | -
Murein L,D-carboxypeptidase (murein5px4p) (periplasm) | H2O + Two disacharide linked murein units, pentapeptide crosslinked tetrapeptide (A2pm->D-ala) (middle of chain) → D-Alanyl-D-alanine + Two disacharide linked murein units, tripeptide crosslinked tetrapeptide (A2pm->D-ala) (middle of chain) | periplasm | 3.4.17.13 | - | -
Murein crosslinking transpeptidase 1B:(A2pm->A2pm) (periplasm) | Two linked disacharide pentapeptide murein units (uncrosslinked, middle of chain) → D-Alanyl-D-alanine + Two disacharide linked murein units, pentapeptide corsslinked tripeptide (A2pm->A2pm) (middle of chain) | periplasm | - | mrcB [b0149] or mrcA [b3396] | -
Murein L,D-carboxypeptidase (murein5px3p) (periplasm) | H2O + Two disacharide linked murein units, pentapeptide corsslinked tripeptide (A2pm->A2pm) (middle of chain) → D-Alanyl-D-alanine + Two disacharide linked murein units, tripeptide crosslinked tripeptide (A2pm->A2pm) (middle of chain) | periplasm | 3.4.17.13 | - | -
Murein D,D-carboxypeptidase (murein5p5p) (periplasm) | H2O + Two linked disacharide pentapeptide murein units (uncrosslinked, middle of chain) → D-Alanine + Two linked disacharide pentapeptide and tetrapeptide murein units (uncrosslinked, middle of chain) | periplasm | 3.4.16.4 | dacA [b0632] or dacC [b0839] or dacD [b2010] or dacB [b3182] | -
Murein D,D-carboxypeptidase (murein5p4p) (periplasm) | H2O + Two linked disacharide pentapeptide and tetrapeptide murein units (uncrosslinked, middle of chain) → D-Alanine + Two linked disacharide tetrapeptide murein units (uncrosslinked, middle of chain) | periplasm | 3.4.16.4 | dacA [b0632] or dacC [b0839] or dacD [b2010] or dacB [b3182] | -
Murein polymerizing transglycosylase 2 (three linked units) | Undecaprenyl-diphospho-N-acetylmuramoyl-(N-acetylglucosamine)-L-ala-D-glu-meso-2,6-diaminopimeloyl-D-ala-D-ala [cytosol] + Two linked disacharide pentapeptide murein units (uncrosslinked, middle of chain) [periplasm] → H+ [cytosol] + Undecaprenyl diphosphate [cytosol] + Three linked disacharide pentapeptide murein units (uncrosslinked, middle of chain) [periplasm] | several | - | (mrcB [b0149] and murJ [b1069]) or (murJ [b1069] and pbpC [b2519]) or (murJ [b1069] and mrcA [b3396]) | -
Murein crosslinking transpeptidase 1A:(A2pm->D-ala) (periplasm) | Three linked disacharide pentapeptide murein units (uncrosslinked, middle of chain) → 2 D-Alanine + Three disacharide linked murein units (pentapeptide crosslinked tetrapeptide (A2pm->D-ala) tetrapeptide corsslinked tetrapeptide (A2pm->D-ala)) (middle of chain) | periplasm | - | ftsI [b0084] or mrcB [b0149] or mrdA [b0635] or mrcA [b3396] | -
Murein D,D-carboxypeptidase (murein5px4px4p) (periplasm) | H2O + Three disacharide linked murein units (pentapeptide crosslinked tetrapeptide (A2pm->D-ala) tetrapeptide corsslinked tetrapeptide (A2pm->D-ala)) (middle of chain) → D-Alanine + Three disacharide linked murein units (tetrapeptide crosslinked tetrapeptide (A2pm->D-ala) & tetrapeptide corsslinked tetrapeptide (A2pm->D-ala)) (middle of chain) | periplasm | 3.4.16.4 | dacA [b0632] or dacC [b0839] or dacD [b2010] or dacB [b3182] | -

Genes: ftsI, mrcB, mrdA, mrcA, dacA, dacC, dacD, dacB, murJ, pbpC

Subsystem: Murein Biosynthesis